Transport, Outer Membrane Porin in an organism or community that the file does not name
Subsystem of NP_bin_29_pep (JianfengLiu1/Biohydrogen_GEMs_iMeta), a genome-scale metabolic model of an organism or community that the file does not name. It holds 29 reactions and 1 gene.
The model file names no subsystems; reactions are grouped by the subsystem or pathway that their identifiers have in BiGG, VMH, KEGG or MetaCyc, so a group may be only a fragment of its pathway.

1. CO2 transport via diffusion (extracellular to periplasm)
   CO2 [extracellular space] <=> CO2 [periplasm]
   Genes: none (spontaneous)

2. Hydrogen peroxide transport via diffusion (external)
   Hydrogen peroxide [extracellular space] <=> Hydrogen peroxide [periplasm]
   Genes: none (spontaneous)

3. H2O transport via diffusion (extracellular to periplasm)
   H2O [extracellular space] <=> H2O [periplasm]
   Genes: none (spontaneous)

4. Hydrogen transport via diffusion (extracellular to periplasm)
   Hydrogen [extracellular space] <=> Hydrogen [periplasm]
   Genes: NP_bin_29_GM000750

5. Methanol transport via diffusion (extracellular to periplasm)
   Methanol [extracellular space] <=> Methanol [periplasm]
   Genes: none (spontaneous)

6. Ammonia transport via diffusion (extracellular to periplasm)
   Ammonium [extracellular space] <=> Ammonium [periplasm]
   Genes: none (spontaneous)

Boundary reactions, extracellular space, both ways: 3 AMP; L-alanine-D-glutamate-meso-2,6-diaminoheptanedioate-D-alanine; Agmatine; N-Acetyl-D-glucosamine(anhydrous)N-Acetylmuramic acid; Cadmium; Cys Gly; Cellobiose; D-Alanine; Sn-Glycero-3-phosphocholine; Sn-Glycero-3-phospho-1-inositol; Glycerophosphoserine; D-Galactose; L-Glutamine; L-Lysine; Manganese; Ornithine; Putrescine; D-Ribose; Sucrose; L-Threonine; L-Valine; L-Xylulose; D-Xylose.